# Glycerophospholipid metabolism - Ruegeria sp. AD91A
KEGG pathway rua00564
Organism: Ruegeria sp. AD91A (Prokaryotes > Bacteria > Alphaproteobacteria > Ruegeria)
Projected from a reference pathway through KEGG orthologs, so not all of it need apply to this organism.
Class: Metabolism > Lipid metabolism

Reactions:
- Phosphatidate => CDP-diacylglycerol. CTP + Phosphatidate <=> Diphosphate + CDP-diacylglycerol (R01799, EC 2.7.7.41). Catalysed by phosphatidate cytidylyltransferase: D1823_05745.
- sn-Glycero-3-phosphocholine => sn-Glycerol 3-phosphate + Choline. sn-Glycero-3-phosphocholine + H2O <=> Choline + sn-Glycerol 3-phosphate (R01030, EC 3.1.4.46). Catalysed by glycerophosphoryl diester phosphodiesterase: D1823_12460, D1823_18215.
- sn-Glycerol 3-phosphate <=> Glycerone phosphate. sn-Glycerol 3-phosphate + NAD+ <=> Glycerone phosphate + NADH + H+ (R00842, EC 1.1.1.94). Catalysed by glycerol-3-phosphate dehydrogenase (NAD(P)+): D1823_14555.
- 1-Acyl-sn-glycerol 3-phosphate => Phosphatidate. Phosphatidate + CoA <=> 1-Acyl-sn-glycerol 3-phosphate + Acyl-CoA (R02241, EC 2.3.1.51). Catalysed by 1-acyl-sn-glycerol-3-phosphate acyltransferase: D1823_15520, D1823_12255.
- sn-Glycerol 3-phosphate <=> Glycerone phosphate. sn-Glycerol 3-phosphate + NADP+ <=> Glycerone phosphate + NADPH + H+ (R00844, EC 1.1.1.94). Catalysed by glycerol-3-phosphate dehydrogenase (NAD(P)+): D1823_14555.
- sn-Glycerol 3-phosphate <=> Glycerone phosphate. sn-Glycerol 3-phosphate + FAD <=> Glycerone phosphate + FADH2 (R00848, EC 1.1.5.3). Catalysed by glycerol-3-phosphate dehydrogenase: D1823_06960.
- sn-Glycerol 3-phosphate => 1-Acyl-sn-glycerol 3-phosphate. sn-Glycerol 3-phosphate + Acyl-CoA <=> 1-Acyl-sn-glycerol 3-phosphate + CoA (R00851, EC 2.3.1.15). Catalysed by glycerol-3-phosphate O-acyltransferase: D1823_12090.
- sn-Glycerol 3-phosphate => 1-Acyl-sn-glycerol 3-phosphate. Acyl phosphate + sn-Glycerol 3-phosphate <=> 1-Acyl-sn-glycerol 3-phosphate + Orthophosphate (R12241, EC 2.3.1.275). Catalysed by acyl phosphate:glycerol-3-phosphate acyltransferase: plsY (D1823_12550).
- sn-Glycero-3-phosphoethanolamine => Ethanolamine + sn-Glycerol 3-phosphate. sn-Glycero-3-phosphoethanolamine + H2O <=> Ethanolamine + sn-Glycerol 3-phosphate (R01470, EC 3.1.4.46). Catalysed by glycerophosphoryl diester phosphodiesterase: D1823_12460, D1823_18215.
- CDP-diacylglycerol => Phosphatidylglycerophosphate. CDP-diacylglycerol + sn-Glycerol 3-phosphate <=> CMP + Phosphatidylglycerophosphate (R01801, EC 2.7.8.5). Catalysed by CDP-diacylglycerol---glycerol-3-phosphate 3-phosphatidyltransferase: pgsA (D1823_12705).
- Phosphatidylglycerophosphate => Phosphatidylglycerol. Phosphatidylglycerophosphate + H2O <=> Phosphatidylglycerol + Orthophosphate (R02029, EC 3.1.3.27). Catalysed by phosphatidylglycerophosphatase A: D1823_04345.
- Phosphatidylglycerol => Cardiolipin. 2 Phosphatidylglycerol <=> Cardiolipin + Glycerol (R07390, EC 2.7.8.-). Catalysed by cardiolipin synthase A/B: cls (D1823_04960).
- Phosphatidylglycerol => Cardiolipin. Phosphatidylglycerol + Phosphatidylethanolamine <=> Cardiolipin + Ethanolamine (R11062, EC 2.7.8.-). Catalysed by cardiolipin synthase C: D1823_15560.
- CDP-diacylglycerol => Phosphatidylcholine. CDP-diacylglycerol + Choline <=> CMP + Phosphatidylcholine (R05794, EC 2.7.8.24). Catalysed by phosphatidylcholine synthase: D1823_09850.

Other genes on the map:
- D1823_07300: alpha/beta hydrolase [K01048; EC 3.1.1.5]
